A KEGG organism pathway
Organism: Rhodobacter capsulatus (Prokaryotes > Bacteria > Alphaproteobacteria > Rhodobacter) (part 1 of 2)
Genes are placed on KEGG's reference pathway by orthology. The organism may not use every step.

Reaction sequence 1:
1. Acetyl-CoA <=> Acetoacetyl-CoA. 2 Acetyl-CoA <=> CoA + Acetoacetyl-CoA (R00238, EC 2.3.1.9). Catalysed by acetyl-CoA C-acetyltransferase: fadA (RCAP_rcc00518), atoB1 (RCAP_rcc02992), atoB2 (RCAP_rcc03178), atoB3 (RCAP_rcc03449).
2. Acetoacetyl-CoA <=> (R)-3-Hydroxybutanoyl-CoA. (R)-3-Hydroxybutanoyl-CoA + NADP+ <=> Acetoacetyl-CoA + NADPH + H+ (R01977, EC 1.1.1.36). Catalysed by acetoacetyl-CoA reductase: phbB (RCAP_rcc03179).
3. (R)-3-Hydroxybutanoyl-CoA <=> Crotonoyl-CoA. (R)-3-Hydroxybutanoyl-CoA <=> Crotonoyl-CoA + H2O (R03027, EC 4.2.1.55). Catalysed by 3-hydroxybutyryl-CoA dehydratase: RCAP_rcc02081.
4. Crotonoyl-CoA <=> (2S)-Ethylmalonyl-CoA. (2S)-Ethylmalonyl-CoA + NADP+ <=> Crotonoyl-CoA + CO2 + NADPH + H+ (R09291, EC 1.3.1.85). Catalysed by crotonyl-CoA carboxylase/reductase: ccrA (RCAP_rcc03243).
5. (2S)-Ethylmalonyl-CoA <=> (2R)-Ethylmalonyl-CoA (R09979, EC 5.1.99.1). Catalysed by methylmalonyl-CoA/ethylmalonyl-CoA epimerase: RCAP_rcc00538.
6. (2R)-Ethylmalonyl-CoA <=> (2S)-Methylsuccinyl-CoA (R09292, EC 5.4.99.63). Catalysed by ethylmalonyl-CoA mutase: mutB (RCAP_rcc03241).
7. (2S)-Methylsuccinyl-CoA <=> 2-Methylfumaryl-CoA. (2S)-Methylsuccinyl-CoA + Electron-transferring flavoprotein <=> 2-Methylfumaryl-CoA + Reduced electron-transferring flavoprotein (R09293, EC 1.3.8.12). Catalysed by (2S)-methylsuccinyl-CoA dehydrogenase: RCAP_rcc03306.
8. 2-Methylfumaryl-CoA <=> L-erythro-3-Methylmalyl-CoA. L-erythro-3-Methylmalyl-CoA <=> 2-Methylfumaryl-CoA + H2O (R05076, EC 4.2.1.148). Catalysed by 2-methylfumaryl-CoA hydratase: maoC (RCAP_rcc00730).
9. L-erythro-3-Methylmalyl-CoA <=> Propanoyl-CoA + Glyoxylate. Propanoyl-CoA + Glyoxylate <=> L-erythro-3-Methylmalyl-CoA (R00934, EC 4.1.3.24). Catalysed by malyl-CoA/(S)-citramalyl-CoA lyase: citE2 (RCAP_rcc03164).
10. Glyoxylate <=> L-Malyl-CoA. L-Malyl-CoA <=> Acetyl-CoA + Glyoxylate (R00473, EC 4.1.3.24). Catalysed by malyl-CoA/(S)-citramalyl-CoA lyase: citE2.
11. L-Malyl-CoA <=> (S)-Malate. L-Malyl-CoA + H2O <=> (S)-Malate + CoA (R10612, EC 3.1.2.30). Catalysed by (3S)-malyl-CoA thioesterase: citE1 (RCAP_rcc00727).
12. From the product of step 9: Propanoyl-CoA <=> (S)-Methylmalonyl-CoA. ATP + Propanoyl-CoA + HCO3- <=> ADP + Orthophosphate + (S)-Methylmalonyl-CoA (R01859, EC 6.4.1.3). Catalysed by propionyl-CoA carboxylase alpha subunit: pccA (RCAP_rcc00911); propionyl-CoA carboxylase beta subunit: pccB (RCAP_rcc00906).
13. (S)-Methylmalonyl-CoA <=> (R)-Methylmalonyl-CoA. (R)-Methylmalonyl-CoA <=> (S)-Methylmalonyl-CoA (R02765, EC 5.1.99.1). Catalysed by methylmalonyl-CoA/ethylmalonyl-CoA epimerase: RCAP_rcc00538.
14. (R)-Methylmalonyl-CoA <=> Succinyl-CoA (R00833, EC 5.4.99.2). Catalysed by methylmalonyl-CoA mutase: bhbA (RCAP_rcc00912).

Reaction sequence 2:
1. CO2 + D-Ribulose 1,5-bisphosphate <=> 3-Phospho-D-glycerate. D-Ribulose 1,5-bisphosphate + CO2 + H2O <=> 2 3-Phospho-D-glycerate (R00024, EC 4.1.1.39). Catalysed by ribulose-bisphosphate carboxylase large chain: cbbL (RCAP_rcc00579), cbbM (RCAP_rcc01829); ribulose-bisphosphate carboxylase small chain: cbbS (RCAP_rcc00578).
2. 3-Phospho-D-glycerate <=> 3-Phospho-D-glyceroyl phosphate. ATP + 3-Phospho-D-glycerate <=> ADP + 3-Phospho-D-glyceroyl phosphate (R01512, EC 2.7.2.3). Catalysed by phosphoglycerate kinase: pgk (RCAP_rcc01708).
3. 3-Phospho-D-glyceroyl phosphate <=> D-Glyceraldehyde 3-phosphate. D-Glyceraldehyde 3-phosphate + Orthophosphate + NAD+ <=> 3-Phospho-D-glyceroyl phosphate + NADH + H+ (R01061, EC 1.2.1.12). Catalysed by glyceraldehyde 3-phosphate dehydrogenase (phosphorylating): gap1 (RCAP_rcc01831), gap3 (RCAP_rcc02160).
4. D-Glyceraldehyde 3-phosphate <=> Glycerone phosphate (R01015, EC 5.3.1.1). Catalysed by triosephosphate isomerase (TIM): tpiA (RCAP_rcc01598).
5. D-Glyceraldehyde 3-phosphate + Glycerone phosphate <=> D-Fructose 1,6-bisphosphate. D-Fructose 1,6-bisphosphate <=> Glycerone phosphate + D-Glyceraldehyde 3-phosphate (R01068, EC 4.1.2.13). Catalysed by fructose-bisphosphate aldolase, class I: fda (RCAP_rcc01707); fructose-bisphosphate aldolase, class II: fba (RCAP_rcc01830).
6. D-Fructose 1,6-bisphosphate <=> D-Fructose 6-phosphate. D-Fructose 1,6-bisphosphate + H2O <=> D-Fructose 6-phosphate + Orthophosphate (R00762, EC 3.1.3.11). Catalysed by fructose-1,6-bisphosphatase I: fbp (RCAP_rcc01834); fructose-1,6-bisphosphatase II / sedoheptulose-1,7-bisphosphatase: glpX (RCAP_rcc03062).
7. D-Fructose 6-phosphate + D-Glyceraldehyde 3-phosphate <=> D-Erythrose 4-phosphate + D-Xylulose 5-phosphate (R01067, EC 2.2.1.1). Catalysed by transketolase: tkt1 (RCAP_rcc01832), tkt2 (RCAP_rcc02146), tktB (RCAP_rcc02654), tktA (RCAP_rcc02655).
8. D-Erythrose 4-phosphate + Glycerone phosphate <=> Sedoheptulose 1,7-bisphosphate. Sedoheptulose 1,7-bisphosphate <=> Glycerone phosphate + D-Erythrose 4-phosphate (R01829, EC 4.1.2.13). Catalysed by fructose-bisphosphate aldolase, class I: fda; fructose-bisphosphate aldolase, class II: fba.
9. From the product of step 7: D-Erythrose 4-phosphate + D-Fructose 6-phosphate <=> Sedoheptulose 7-phosphate + D-Glyceraldehyde 3-phosphate. Sedoheptulose 7-phosphate + D-Glyceraldehyde 3-phosphate <=> D-Erythrose 4-phosphate + D-Fructose 6-phosphate (R08575, EC 2.2.1.2). Catalysed by transaldolase: talC (RCAP_rcc03210).
10. From the product of step 8: Sedoheptulose 1,7-bisphosphate <=> Sedoheptulose 7-phosphate. Sedoheptulose 1,7-bisphosphate + H2O <=> Sedoheptulose 7-phosphate + Orthophosphate (R01845, EC 3.1.3.11, 3.1.3.37). Catalysed by fructose-1,6-bisphosphatase II / sedoheptulose-1,7-bisphosphatase: glpX.
11. Sedoheptulose 7-phosphate + D-Glyceraldehyde 3-phosphate <=> D-Ribose 5-phosphate + D-Xylulose 5-phosphate (R01641, EC 2.2.1.1). Catalysed by transketolase: tkt1, tkt2, tktB, tktA.
12. D-Ribose 5-phosphate <=> D-Ribulose 5-phosphate (R01056, EC 5.3.1.6). Catalysed by ribose 5-phosphate isomerase A: rpiA (RCAP_rcc02396).
13. From the product of step 11: D-Xylulose 5-phosphate <=> D-Ribulose 5-phosphate. D-Ribulose 5-phosphate <=> D-Xylulose 5-phosphate (R01529, EC 5.1.3.1). Catalysed by ribulose-phosphate 3-epimerase: rpe1 (RCAP_rcc01828), rpe2 (RCAP_rcc02881).
14. D-Ribulose 5-phosphate <=> D-Ribulose 1,5-bisphosphate. ATP + D-Ribulose 5-phosphate <=> ADP + D-Ribulose 1,5-bisphosphate (R01523, EC 2.7.1.19). Catalysed by phosphoribulokinase: cbbP (RCAP_rcc01833).

Reaction sequence 3 (genes listed for only part of it):
1. Oxaloacetate + Propanoyl-CoA <=> 2-Methylcitrate. 2-Methylcitrate + CoA <=> Propanoyl-CoA + Oxaloacetate + H2O (R00931, EC 2.3.3.5). Catalysed by 2-methylcitrate synthase: prpC (RCAP_rcc03348).
2. 2-Methylcitrate <=> 2-Methyl-trans-aconitate. Reaction R11263. No gene is listed for this step.
3. 2-Methyl-trans-aconitate <=> (Z)-But-2-ene-1,2,3-tricarboxylate. Reaction R11264. No gene is listed for this step.
- Alternative to steps 2-3: 2-Methylcitrate <=> (Z)-But-2-ene-1,2,3-tricarboxylate. 2-Methylcitrate <=> (Z)-But-2-ene-1,2,3-tricarboxylate + H2O (R04424, EC 4.2.1.79). Catalysed by 2-methylcitrate dehydratase: prpD (RCAP_rcc03347).
4. (Z)-But-2-ene-1,2,3-tricarboxylate <=> (2S,3R)-3-Hydroxybutane-1,2,3-tricarboxylate. (2S,3R)-3-Hydroxybutane-1,2,3-tricarboxylate <=> (Z)-But-2-ene-1,2,3-tricarboxylate + H2O (R04425, EC 4.2.1.99). Catalysed by aconitate hydratase A / 2-methylisocitrate dehydratase: acnA (RCAP_rcc02150).
5. (2S,3R)-3-Hydroxybutane-1,2,3-tricarboxylate <=> Succinate. (2S,3R)-3-Hydroxybutane-1,2,3-tricarboxylate <=> Pyruvate + Succinate (R00409, EC 4.1.3.30). Catalysed by isocitrate/methylisocitrate lyase: aceA (RCAP_rcc03338); methylisocitrate lyase: prpB (RCAP_rcc03349).
6. Succinate <=> Fumarate. Quinone + Succinate <=> Hydroquinone + Fumarate (R02164, EC 1.3.5.1). Catalysed by succinate dehydrogenase flavoprotein subunit: sdhA (RCAP_rcc00733); succinate dehydrogenase iron-sulfur subunit: sdhB (RCAP_rcc00736); succinate dehydrogenase cytochrome b subunit: sdhC (RCAP_rcc00731); succinate dehydrogenase membrane anchor subunit: sdhD (RCAP_rcc00732).
7. Fumarate <=> (S)-Malate. (S)-Malate <=> Fumarate + H2O (R01082, EC 4.2.1.2). Catalysed by fumarate hydratase, class II: fumC (RCAP_rcc02826).
8. (S)-Malate <=> Oxaloacetate. (S)-Malate + NAD+ <=> Oxaloacetate + NADH + H+ (R00342, EC 1.1.1.37). Catalysed by malate dehydrogenase: mdh (RCAP_rcc00718).

Reaction sequence 4:
1. beta-D-Glucose 6-phosphate <=> D-Glucono-1,5-lactone 6-phosphate. beta-D-Glucose 6-phosphate + NADP+ <=> D-Glucono-1,5-lactone 6-phosphate + NADPH + H+ (R02736, EC 1.1.1.363, 1.1.1.49). Catalysed by glucose-6-phosphate 1-dehydrogenase: zwf (RCAP_rcc02408).
2. D-Glucono-1,5-lactone 6-phosphate <=> 6-Phospho-D-gluconate. D-Glucono-1,5-lactone 6-phosphate + H2O <=> 6-Phospho-D-gluconate (R02035, EC 3.1.1.31). Catalysed by 6-phosphogluconolactonase: pgl (RCAP_rcc02407).
3. 6-Phospho-D-gluconate <=> 2-Dehydro-3-deoxy-6-phospho-D-gluconate. 6-Phospho-D-gluconate <=> 2-Dehydro-3-deoxy-6-phospho-D-gluconate + H2O (R02036, EC 4.2.1.12). Catalysed by phosphogluconate dehydratase: edd (RCAP_rcc02411).
4. 2-Dehydro-3-deoxy-6-phospho-D-gluconate <=> D-Glyceraldehyde 3-phosphate + Pyruvate (R05605, EC 4.1.2.14). Catalysed by 2-dehydro-3-deoxyphosphogluconate aldolase / (4S)-4-hydroxy-2-oxoglutarate aldolase: eda (RCAP_rcc02412).

Reaction sequence 5:
1. Acetyl-CoA <=> Acetyl phosphate. Acetyl-CoA + Orthophosphate <=> CoA + Acetyl phosphate (R00230, EC 2.3.1.8). Catalysed by putative phosphotransacetylase: pduL (RCAP_rcc02206).
2. Acetyl phosphate <=> Acetate. ATP + Acetate <=> ADP + Acetyl phosphate (R00315, EC 2.7.2.1). Catalysed by acetate kinase: ackA1 (RCAP_rcc00833), ackA2 (RCAP_rcc02214), ackA3 (RCAP_rcc03373).

Reaction sequence 6:
1. (S)-Malate <=> Pyruvate + CO2. (S)-Malate + NADP+ <=> Pyruvate + CO2 + NADPH + H+ (R00216, EC 1.1.1.40). Catalysed by malate dehydrogenase (oxaloacetate-decarboxylating)(NADP+): maeB1 (RCAP_rcc00443), maeB2 (RCAP_rcc03496).
2. Pyruvate <=> Phosphoenolpyruvate. ATP + Pyruvate + Orthophosphate <=> AMP + Phosphoenolpyruvate + Diphosphate (R00206, EC 2.7.9.1). Catalysed by pyruvate, orthophosphate dikinase: ppdK (RCAP_rcc01208).

Reaction sequence 7 (genes listed for only part of it):
1. Acetyl-CoA <=> Malonyl-CoA. ATP + Acetyl-CoA + HCO3- <=> ADP + Orthophosphate + Malonyl-CoA (R00742, EC 6.4.1.2). Catalysed by acetyl-CoA carboxylase, biotin carboxylase subunit: accC (RCAP_rcc02602); acetyl-CoA carboxylase carboxyl transferase subunit alpha: accA (RCAP_rcc03165); acetyl-CoA carboxylase carboxyl transferase subunit beta: accD (RCAP_rcc00236); acetyl-CoA carboxylase biotin carboxyl carrier protein: accB (RCAP_rcc02601).
2. Malonyl-CoA <=> 3-Oxopropanoate. Reaction R00740. No gene is listed for this step.
3. 3-Oxopropanoate <=> 3-Hydroxypropanoate. Reaction R09289. No gene is listed for this step.
4. 3-Hydroxypropanoate <=> 3-Hydroxypropionyl-CoA. Reaction R09286. No gene is listed for this step.
5. 3-Hydroxypropionyl-CoA <=> Propenoyl-CoA. 3-Hydroxypropionyl-CoA <=> Propenoyl-CoA + H2O (R03045, EC 4.2.1.17). Catalysed by 3-hydroxyacyl-CoA dehydrogenase / enoyl-CoA hydratase / 3-hydroxybutyryl-CoA epimerase: fadB (RCAP_rcc00520).
6. Propenoyl-CoA <=> Propanoyl-CoA. Reaction R00919. No gene is listed for this step.
7. Propanoyl-CoA <=> (S)-Methylmalonyl-CoA. Reaction R01859 (pccA, pccB), as in step 12 of reaction sequence 1.
8. (S)-Methylmalonyl-CoA <=> (R)-Methylmalonyl-CoA. Reaction R02765 (RCAP_rcc00538), as in step 13 of reaction sequence 1.
9. (R)-Methylmalonyl-CoA <=> Succinyl-CoA. Reaction R00833 (bhbA), as in step 14 of reaction sequence 1.
10. Succinyl-CoA <=> Succinate. Reaction R00406. No gene is listed for this step.
11. Succinate <=> Fumarate. Reaction R02164 (sdhA, sdhB, sdhC, sdhD), as in step 6 of reaction sequence 3.
12. Fumarate <=> (S)-Malate. Reaction R01082 (fumC), as in step 7 of reaction sequence 3.
13. (S)-Malate <=> L-Malyl-CoA. Reaction R00406. No gene is listed for this step.
14. L-Malyl-CoA <=> Acetyl-CoA + Glyoxylate. Reaction R00473 (citE2), as in step 10 of reaction sequence 1.
15. From the product of step 6: Propanoyl-CoA <=> L-erythro-3-Methylmalyl-CoA. Reaction R00934 (citE2), as in step 9 of reaction sequence 1.
16. L-erythro-3-Methylmalyl-CoA <=> 2-Methylfumaryl-CoA. Reaction R05076 (maoC), as in step 8 of reaction sequence 1.
17. 2-Methylfumaryl-CoA <=> 3-Methylfumaryl-CoA. Reaction R09283. No gene is listed for this step.
18. 3-Methylfumaryl-CoA <=> (3S)-Citramalyl-CoA. Reaction R09282. No gene is listed for this step.
19. (3S)-Citramalyl-CoA <=> Acetyl-CoA + Pyruvate (R00237, EC 4.1.3.25). Catalysed by malyl-CoA/(S)-citramalyl-CoA lyase: citE2.

Reaction sequence 8 (genes listed for only part of it):
1. Acetyl-CoA <=> Pyruvate. 2 Reduced ferredoxin + Acetyl-CoA + CO2 + 2 H+ <=> 2 Oxidized ferredoxin + Pyruvate + CoA (R01196, EC 1.2.7.1). Catalysed by pyruvate-ferredoxin/flavodoxin oxidoreductase: nifJ (RCAP_rcc01728). Alternatively: Pyruvate + CoA + Oxidized flavodoxin <=> Acetyl-CoA + CO2 + Reduced flavodoxin (R10866, EC 1.2.8.1). Catalysed by pyruvate-ferredoxin/flavodoxin oxidoreductase: nifJ.
2. Pyruvate <=> Phosphoenolpyruvate. Reaction R00206 (ppdK), as in step 2 of reaction sequence 6.
3. Phosphoenolpyruvate <=> Oxaloacetate. Reaction R00345. No gene is listed for this step.
- Alternative to steps 2-3: Pyruvate <=> Oxaloacetate. ATP + Pyruvate + HCO3- <=> ADP + Orthophosphate + Oxaloacetate (R00344, EC 6.4.1.1). Catalysed by pyruvate carboxylase: pyc (RCAP_rcc01203).
4. Oxaloacetate <=> (S)-Malate. Reaction R00342 (mdh), as in step 8 of reaction sequence 3.
5. (S)-Malate <=> Fumarate. Reaction R01082 (fumC), as in step 7 of reaction sequence 3.
6. Fumarate <=> Succinate. Reaction R02164 (sdhA, sdhB, sdhC, sdhD), as in step 6 of reaction sequence 3.
7. Succinate <=> Succinyl-CoA. ATP + Succinate + CoA <=> ADP + Orthophosphate + Succinyl-CoA (R00405, EC 6.2.1.5). Catalysed by succinyl-CoA synthetase alpha subunit: sucD (RCAP_rcc00721); succinyl-CoA synthetase beta subunit: sucC (RCAP_rcc00720).
8. Succinyl-CoA <=> 2-Oxoglutarate. Reaction R01197. No gene is listed for this step.
9. 2-Oxoglutarate <=> Isocitrate. Isocitrate + NADP+ <=> 2-Oxoglutarate + CO2 + NADPH + H+ (R00267, EC 1.1.1.42). Catalysed by isocitrate dehydrogenase: icd (RCAP_rcc01887).
10. Isocitrate <=> cis-Aconitate. Isocitrate <=> cis-Aconitate + H2O (R01900, EC 4.2.1.3). Catalysed by aconitate hydratase: acnA.
11. cis-Aconitate <=> Citrate. Citrate <=> cis-Aconitate + H2O (R01325, EC 4.2.1.3). Catalysed by aconitate hydratase: acnA.
12. Citrate <=> (3S)-Citryl-CoA. Reaction R01322. No gene is listed for this step.
13. (3S)-Citryl-CoA <=> Oxaloacetate + Acetyl-CoA. Reaction R00354. No gene is listed for this step.

Reaction sequence 9 (genes listed for only part of it):
1. beta-D-Glucose 6-phosphate <=> D-Glucono-1,5-lactone 6-phosphate. Reaction R02736 (zwf), as in step 1 of reaction sequence 4. Alternatively: beta-D-Glucose 6-phosphate + NAD+ <=> D-Glucono-1,5-lactone 6-phosphate + NADH + H+ (R10907, EC 1.1.1.363). Catalysed by glucose-6-phosphate 1-dehydrogenase: zwf.
2. D-Glucono-1,5-lactone 6-phosphate <=> 6-Phospho-D-gluconate. Reaction R02035 (pgl), as in step 2 of reaction sequence 4.
3. 6-Phospho-D-gluconate <=> D-Ribulose 5-phosphate. Reaction R01528 or R10221. No gene is listed for this step.
4. D-Ribulose 5-phosphate <=> D-Xylulose 5-phosphate. Reaction R01529 (rpe1, rpe2), as in step 13 of reaction sequence 2.
5. From the product of step 3: D-Ribulose 5-phosphate <=> D-Ribose 5-phosphate. Reaction R01056 (rpiA), as in step 12 of reaction sequence 2.
6. D-Ribose 5-phosphate + D-Xylulose 5-phosphate <=> Sedoheptulose 7-phosphate + D-Glyceraldehyde 3-phosphate. Reaction R01641 (tkt1, tkt2, tktB, tktA), as in step 11 of reaction sequence 2.
7. Sedoheptulose 7-phosphate + D-Glyceraldehyde 3-phosphate <=> D-Erythrose 4-phosphate + D-Fructose 6-phosphate. Reaction R08575 (talC), as in step 9 of reaction sequence 2.
8. D-Erythrose 4-phosphate + D-Xylulose 5-phosphate <=> D-Fructose 6-phosphate + D-Glyceraldehyde 3-phosphate. Reaction R01067 (tkt1, tkt2, tktB, tktA), as in step 7 of reaction sequence 2.
9. D-Fructose 6-phosphate <=> alpha-D-Glucose 6-phosphate. alpha-D-Glucose 6-phosphate <=> D-Fructose 6-phosphate (R13199, EC 5.3.1.9). Catalysed by glucose-6-phosphate isomerase: pgi (RCAP_rcc02406).
10. alpha-D-Glucose 6-phosphate <=> beta-D-Glucose 6-phosphate (R02739, EC 5.3.1.9). Catalysed by glucose-6-phosphate isomerase: pgi.

Reaction sequence 10 (genes listed for only part of it):
1. Glycine <=> L-Serine. 5,10-Methylenetetrahydrofolate + Glycine + H2O <=> Tetrahydrofolate + L-Serine (R00945, EC 2.1.2.1). Catalysed by glycine hydroxymethyltransferase: glyA (RCAP_rcc00438).
2. L-Serine <=> Hydroxypyruvate. L-Serine + Glyoxylate <=> Hydroxypyruvate + Glycine (R00588, EC 2.6.1.45). Catalysed by alanine-glyoxylate transaminase / serine-glyoxylate transaminase / serine-pyruvate transaminase: RCAP_rcc03109.
3. Hydroxypyruvate <=> D-Glycerate. D-Glycerate + NAD+ <=> Hydroxypyruvate + NADH + H+ (R01388, EC 1.1.1.26, 1.1.1.81). Catalysed by glyoxylate reductase: gyaR1 (RCAP_rcc00524); glyoxylate/hydroxypyruvate reductase: RCAP_rcc00798.
4. D-Glycerate <=> 2-Phospho-D-glycerate. D-Glycerate + ATP <=> 2-Phospho-D-glycerate + ADP (R08572, EC 2.7.1.165). Catalysed by glycerate 2-kinase: ttuD (RCAP_rcc02615).
5. 2-Phospho-D-glycerate <=> Phosphoenolpyruvate. 2-Phospho-D-glycerate <=> Phosphoenolpyruvate + H2O (R00658, EC 4.2.1.11). Catalysed by enolase 1/2/3: eno (RCAP_rcc01715).
6. Phosphoenolpyruvate <=> Oxaloacetate. Reaction R00345. No gene is listed for this step.
7. Oxaloacetate <=> (S)-Malate. Reaction R00342 (mdh), as in step 8 of reaction sequence 3.
8. (S)-Malate <=> L-Malyl-CoA. Reaction R01256. No gene is listed for this step.
9. L-Malyl-CoA <=> Glyoxylate. Reaction R00473 (citE2), as in step 10 of reaction sequence 1.
10. Glyoxylate <=> Glycine. Reaction R00588 (RCAP_rcc03109), as in step 2 of reaction sequence 10.

Reaction sequence 11 (genes listed for only part of it):
1. Sulfate <=> Adenylyl sulfate. ATP + Sulfate <=> Diphosphate + Adenylyl sulfate (R00529, EC 2.7.7.4). Catalysed by sulfate adenylyltransferase: sat (RCAP_rcc02816).
2. Adenylyl sulfate <=> 3'-Phosphoadenylyl sulfate. Reaction R00509. No gene is listed for this step.
3. 3'-Phosphoadenylyl sulfate <=> Sulfite. Thioredoxin + 3'-Phosphoadenylyl sulfate <=> Thioredoxin disulfide + Sulfite + Adenosine 3',5'-bisphosphate (R02021, EC 1.8.4.8). Catalysed by phosphoadenosine phosphosulfate reductase: cysH (RCAP_rcc01593).
4. Sulfite <=> Hydrogen sulfide. Hydrogen sulfide + 3 NADP+ + 3 H2O <=> Sulfite + 3 NADPH + 3 H+ (R00858, EC 1.8.1.2). Catalysed by sulfite reductase (NADPH) flavoprotein alpha-component: cysJ (RCAP_rcc03007); sulfite reductase (NADPH) hemoprotein beta-component: cysI (RCAP_rcc01594).

Reaction sequence 12 (genes listed for only part of it):
1. S,S-Dimethyl-beta-propiothetin <=> 3-(Methylthio)propanoate. Reaction R10333. No gene is listed for this step.
2. 3-(Methylthio)propanoate <=> 3-(Methylthio)propanoyl-CoA. ATP + 3-(Methylthio)propanoate + CoA <=> AMP + Diphosphate + 3-(Methylthio)propanoyl-CoA (R10820, EC 6.2.1.44). Catalysed by 3-(methylthio)propionyl---CoA ligase: RCAP_rcc01546.
3. 3-(Methylthio)propanoyl-CoA <=> 3-(Methylthio)acryloyl-CoA. 3-(Methylthio)propanoyl-CoA + Acceptor <=> 3-(Methylthio)acryloyl-CoA + Reduced acceptor (R11130, EC 1.3.99.41). Catalysed by 3-(methylsulfanyl)propanoyl-CoA dehydrogenase: RCAP_rcc00405, RCAP_rcc00475.
4. 3-(Methylthio)acryloyl-CoA <=> Methanethiol + Acetaldehyde. Reaction R10936. No gene is listed for this step.

Further reactions:
- Crotonoyl-CoA <=> (S)-3-Hydroxybutanoyl-CoA. (S)-3-Hydroxybutanoyl-CoA <=> Crotonoyl-CoA + H2O (R03026, EC 4.2.1.17). Catalysed by 3-hydroxyacyl-CoA dehydrogenase / enoyl-CoA hydratase / 3-hydroxybutyryl-CoA epimerase: fadB.
- (S)-3-Hydroxybutanoyl-CoA <=> Acetoacetyl-CoA. (S)-3-Hydroxybutanoyl-CoA + NAD+ <=> Acetoacetyl-CoA + NADH + H+ (R01975, EC 1.1.1.35). Catalysed by 3-hydroxyacyl-CoA dehydrogenase / enoyl-CoA hydratase / 3-hydroxybutyryl-CoA epimerase: fadB; 3-hydroxyacyl-CoA dehydrogenase: fadJ (RCAP_rcc02589).
- Oxaloacetate + Acetyl-CoA <=> Citrate. Citrate + CoA <=> Acetyl-CoA + H2O + Oxaloacetate (R00351, EC 2.3.3.1, 2.3.3.5). Catalysed by citrate synthase: gltA (RCAP_rcc02364); 2-methylcitrate synthase: prpC.
- Isocitrate <=> Oxalosuccinate. Isocitrate + NADP+ <=> Oxalosuccinate + NADPH + H+ (R01899, EC 1.1.1.42). Catalysed by isocitrate dehydrogenase: icd.
- Oxalosuccinate <=> 2-Oxoglutarate. Oxalosuccinate <=> 2-Oxoglutarate + CO2 (R00268, EC 1.1.1.42). Catalysed by isocitrate dehydrogenase: icd.
- 2-Oxoglutarate <=> L-Glutamate. L-Glutamate + NADP+ + H2O <=> 2-Oxoglutarate + Ammonia + NADPH + H+ (R00248, EC 1.4.1.13). Catalysed by glutamate synthase (NADPH) large chain: gltB (RCAP_rcc00161); glutamate synthase (NADPH) small chain: gltD (RCAP_rcc00163).
- 5-Oxopentanoate <=> Glutarate. 5-Oxopentanoate + NAD+ + H2O <=> Glutarate + NADH + H+ (R02401, EC 1.2.1.20). Catalysed by succinate-semialdehyde dehydrogenase / glutarate-semialdehyde dehydrogenase: gabD (RCAP_rcc00413).
- Glutaryl-CoA <=> Crotonoyl-CoA. Glutaryl-CoA + Electron-transferring flavoprotein <=> Crotonoyl-CoA + Reduced electron-transferring flavoprotein + CO2 (R02488, EC 1.3.8.6). Catalysed by glutaryl-CoA dehydrogenase: gcdH (RCAP_rcc00024).
- L-Pipecolate <=> (S)-2,3,4,5-Tetrahydropyridine-2-carboxylate. (S)-2,3,4,5-Tetrahydropyridine-2-carboxylate <=> L-Pipecolate (R08414). Catalysed by L-pipecolate oxidase: RCAP_rcc01468.
- L-2-Aminoadipate 6-semialdehyde <=> L-2-Aminoadipate (R13037). Catalysed by L-aminoadipate-semialdehyde dehydrogenase: RCAP_rcc01470.
- trans-Cinnamate <=> cis-3-(3-Carboxyethenyl)-3,5-cyclohexadiene-1,2-diol. trans-Cinnamate + Oxygen + NADH + H+ <=> cis-3-(3-Carboxyethenyl)-3,5-cyclohexadiene-1,2-diol + NAD+ (R06783, EC 1.14.12.19). Catalysed by 3-phenylpropionate/trans-cinnamate dioxygenase ferredoxin reductase component: thcD (RCAP_rcc03412).
- 2-(1,2-Epoxy-1,2-dihydrophenyl)acetyl-CoA <=> 2-Oxepin-2(3H)-ylideneacetyl-CoA (R09837, EC 5.3.3.18). Catalysed by 2-(1,2-epoxy-1,2-dihydrophenyl)acetyl-CoA isomerase: paaG (RCAP_rcc03138).
- 3-Oxo-5,6-dehydrosuberyl-CoA <=> 5-Carboxy-2-pentenoyl-CoA. 3-Oxo-5,6-dehydrosuberyl-CoA + CoA <=> 5-Carboxy-2-pentenoyl-CoA + Acetyl-CoA (R09839, EC 2.3.1.223). Catalysed by 2-(1,2-epoxy-1,2-dihydrophenyl)acetyl-CoA isomerase: paaG.
- 5-Carboxy-2-pentenoyl-CoA <=> (3S)-3-Hydroxyadipyl-CoA. 5-Carboxy-2-pentenoyl-CoA + H2O <=> (3S)-3-Hydroxyadipyl-CoA (R06942, EC 4.2.1.17). Catalysed by 3-hydroxyacyl-CoA dehydrogenase / enoyl-CoA hydratase / 3-hydroxybutyryl-CoA epimerase: fadB.
- (3S)-3-Hydroxyadipyl-CoA <=> 3-Oxoadipyl-CoA. (3S)-3-Hydroxyadipyl-CoA + NAD+ <=> 3-Oxoadipyl-CoA + NADH + H+ (R06941, EC 1.1.1.157, 1.1.1.35). Catalysed by 3-hydroxybutyryl-CoA dehydrogenase: hbdA (RCAP_rcc00141); 3-hydroxyacyl-CoA dehydrogenase / enoyl-CoA hydratase / 3-hydroxybutyryl-CoA epimerase: fadB.
- Acetate <=> Acetyl-CoA. ATP + Acetate + CoA <=> AMP + Diphosphate + Acetyl-CoA (R00235, EC 6.2.1.1). Catalysed by acetyl-CoA synthetase: acsA1 (RCAP_rcc02126), acsA2 (RCAP_rcc02620), acsA3 (RCAP_rcc02859).
- Formate + Tetrahydrofolate <=> 10-Formyltetrahydrofolate. Tetrahydrofolate + Formate + ATP <=> ADP + Orthophosphate + 10-Formyltetrahydrofolate (R00943, EC 6.3.4.3). Catalysed by formate--tetrahydrofolate ligase: fhs (RCAP_rcc03190).
- 10-Formyltetrahydrofolate <=> 5,10-Methenyltetrahydrofolate. 5,10-Methenyltetrahydrofolate + H2O <=> 10-Formyltetrahydrofolate + H+ (R01655, EC 3.5.4.9). Catalysed by methylenetetrahydrofolate dehydrogenase (NADP+) / methenyltetrahydrofolate cyclohydrolase: folD1 (RCAP_rcc02135), folD2 (RCAP_rcc03188).
- 5,10-Methenyltetrahydrofolate <=> 5,10-Methylenetetrahydrofolate. 5,10-Methylenetetrahydrofolate + NADP+ <=> 5,10-Methenyltetrahydrofolate + NADPH (R01220, EC 1.5.1.5). Catalysed by methylenetetrahydrofolate dehydrogenase (NADP+) / methenyltetrahydrofolate cyclohydrolase: folD1, folD2.
- 5,10-Methylenetetrahydrofolate <=> 5-Methyltetrahydrofolate. 5-Methyltetrahydrofolate + NAD+ <=> 5,10-Methylenetetrahydrofolate + NADH + H+ (R07168, EC 1.5.1.54). Catalysed by methylenetetrahydrofolate reductase (NADH): metF (RCAP_rcc00490), RCAP_rcc01615.
- (2R)-3-Sulfolactate <=> 3-Sulfopyruvate. (2R)-3-Sulfolactate + NAD+ <=> 3-Sulfopyruvate + NADH + H+ (R07136, EC 1.1.1.37). Catalysed by malate dehydrogenase: mdh.
- L-Aspartate <=> 4-Phospho-L-aspartate. ATP + L-Aspartate <=> ADP + 4-Phospho-L-aspartate (R00480, EC 2.7.2.4). Catalysed by aspartate kinase: lysC (RCAP_rcc00421).
- 4-Phospho-L-aspartate <=> L-Aspartate 4-semialdehyde. L-Aspartate 4-semialdehyde + Orthophosphate + NADP+ <=> 4-Phospho-L-aspartate + NADPH + H+ (R02291, EC 1.2.1.11). Catalysed by aspartate-semialdehyde dehydrogenase: asd (RCAP_rcc02711).
- Trimethylamine <=> 2-(Methylthio)ethanesulfonate. Trimethylamine + Coenzyme M <=> 2-(Methylthio)ethanesulfonate + Dimethylamine (R09124, EC 2.1.1.250). Catalysed by trimethylamine---corrinoid protein Co-methyltransferase: RCAP_rcc01776.

The pathway described above: Microbial metabolism in diverse environments - Rhodobacter capsulatus
KEGG pathway rcp01120
Class: Pathway map
